Transport, Outer Membrane Porin in an organism or community that the file does not name
Subsystem of bin19.mdl (vicru93/Community-scale-metabolic-modelling-in-AD), a genome-scale metabolic model of an organism or community that the file does not name. It holds 6 reactions and 5 genes.
The model file names no subsystems; reactions are grouped by the subsystem or pathway that their identifiers have in BiGG, VMH, KEGG or MetaCyc, so a group may be only a fragment of its pathway.

1. iron (II) transport via diffusion (extracellular to periplasm) (rxn08475_c0)
   Fe2+ [cytosol] <=> Fe2+ [extracellular space]
   Genes: bin19.fa_assembly.RAST.CDS.1735 and bin19.fa_assembly.RAST.CDS.2012_mRNA and bin19.fa_assembly.RAST.CDS.2012

2. chloride (Cl-1) transport via diffusion (extracellular to periplasm) (rxn08234_c0)
   Cl- [extracellular space] <=> Cl- [cytosol]
   Genes: bin19.fa_assembly.RAST.CDS.1413 and bin19.fa_assembly.RAST.CDS.1413_mRNA

3. (R)-Propane-1,2-diol transport via diffusion (extracellular to periplasm) (rxn07919_c0)
   (R)-1,2-Propanediol [cytosol] <=> (R)-1,2-Propanediol [extracellular space]

4. h2s transport (periplasm) (rxn08689_c0)
   H2S [cytosol] <=> H2S [extracellular space]

5. sulfite transport via diffusion (extracellular to periplasm) (rxn09260_c0)
   Sulfite [cytosol] <=> Sulfite [extracellular space]

6. thiosulfate transport via diffusion (extracellular to periplasm) (rxn09330_c0)
   H2S2O3 [cytosol] <=> H2S2O3 [extracellular space]